Pyrimidine metabolism in Macaca mulatta
Subsystem of Path2Models BMID000000140466, a genome-scale metabolic model of Macaca mulatta. It holds 82 reactions and 107 genes.
The model assigns no subsystems; reactions are grouped by the KEGG pathway of their KEGG reaction, so a group may be only a fragment of its pathway. Arrows are two-way because the pipeline did not curate directions.

1. Orotidine-5'-phosphate:diphosphate phospho-alpha-D-ribosyl-transferase (MNXR55810_i), EC 2.4.2.10
   orotate + 5-phosphoribosyl diphosphate ⇌ diphosphate(3-) + orotidine 5'-phosphate(3-)  (intracellular)
   Genes: UMPS

2. orotidine-5'-phosphate carboxy-lyase (UMP-forming) (MNXR3967_i), EC 4.1.1.23
   H(+) + orotidine 5'-phosphate(3-) ⇌ CO(2) + UMP(2-)  (intracellular)
   Genes: UMPS

3. N-Carbamoyl-beta-alanine amidohydrolase (MNXR5290_i), EC 3.5.1.6
   2 H(+) + H2O + N-carbamoyl-beta-alaninate ⇌ CO(2) + beta-alanine zwitterion + NH4(+)  (intracellular)
   Genes: UPB1

4. 3-Ureidoisobutyrate amidohydrolase (MNXR59693_i), EC 3.5.1.6
   2 H(+) + 3-ureido-isobutyrate + H2O ⇌ CO(2) + NH4(+) + 3-aminoisobutyric acid  (intracellular)
   Genes: UPB1

5. UTP:ammonia ligase (ADP-forming) (MNXR1317_i), EC 6.3.4.2
   2 H(+) + CTP(3-) + ADP + phosphate ⇌ UTP (3-) + NH4(+) + ATP  (intracellular)
   Genes: CTPS1 or CTPS2

6. Cytidine aminohydrolase (MNXR1374_i), EC 3.5.4.5
   H(+) + H2O + cytidine ⇌ NH4(+) + uridine  (intracellular)
   Genes: CDA

7. dCMP aminohydrolase (MNXR1461_i), EC 3.5.4.12, 3.5.4.14
   H(+) + H2O + dCMP(2-) ⇌ NH4(+) + dUMP  (intracellular)
   Genes: DCTD

8. dUTP nucleotidohydrolase (MNXR1816_i), EC 3.6.1.19, 3.6.1.23
   H2O + dUTP(3-) ⇌ H(+) + diphosphate(3-) + dUMP  (intracellular)
   Genes: LOC699137 or DUT or ITPA

9. ATP:dUMP phosphotransferase (MNXR56041_i), EC 2.7.4.14, 2.7.4.22, 2.7.4.25, 2.7.4.4, 2.7.4.9, 2.7.4.-
   dUDP + ADP ⇌ dUMP + ATP  (intracellular)
   Genes: DTYMK

10. ATP:deoxyuridine 5'-phosphotransferase (MNXR1812_i), EC 2.7.1.21, 2.7.1.76
   H(+) + dUMP + ADP ⇌ ATP + 2'-deoxyuridine  (intracellular)
   Genes: TK2 or TK1

11. Deoxycytidine aminohydrolase (MNXR1478_i), EC 3.5.4.14, 3.5.4.5
   H(+) + H2O + 2'-deoxycytidine ⇌ NH4(+) + 2'-deoxyuridine  (intracellular)
   Genes: CDA

12. deoxyuridine:orthophosphate 2-deoxy-D-ribosyltransferase (MNXR1813_i), EC 2.4.2.1, 2.4.2.2, 2.4.2.23, 2.4.2.4
   2'-deoxyuridine + phosphate ⇌ uracil + 2-deoxy-alpha-D-ribose 1-phosphate(2-)  (intracellular)
   Genes: PNP or LOC710245 or TYMP

13. thymidine:phosphate deoxy-alpha-D-ribosyltransferase (MNXR5093_i), EC 2.4.2.2, 2.4.2.4
   thymidine + phosphate ⇌ thymine + 2-deoxy-alpha-D-ribose 1-phosphate(2-)  (intracellular)
   Genes: TYMP

14. 5,6-Dihydrothymine:NADP+ oxidoreductase (MNXR1811_i), EC 1.3.1.2
   H(+) + thymine + NADPH ⇌ NADP(+) + 5,6-dihydrothymine  (intracellular)
   Genes: DPYD

15. 5,6-Dihydrothymine amidohydrolase (MNXR55230_i), EC 3.5.2.2
   H2O + 5,6-dihydrothymine ⇌ H(+) + 3-ureido-isobutyrate  (intracellular)
   Genes: DPYS

16. 5,6-Dihydrothymine:NAD+ oxidoreductase (MNXR9422_i), EC 1.3.1.1
   H(+) + NADH(2-) + thymine ⇌ 5,6-dihydrothymine + NAD(+)  (intracellular)
   Genes: DPYD

17. (S)-dihydroorotate:NAD+ oxidoreductase (MNXR5700_i), EC 1.3.1.14, 1.3.3.2, 1.3.99.11
   H(+) + NADH(2-) + orotate ⇌ (S)-dihydroorotate + NAD(+)  (intracellular)
   Genes: DHODH

18. (S)-dihydroorotate amidohydrolase (MNXR1576_i), EC 3.5.2.3
   H2O + (S)-dihydroorotate ⇌ H(+) + N-carbamoyl-L-aspartate(2-)  (intracellular)
   Genes: CAD

19. carbamoyl-phosphate:L-aspartate carbamoyltransferase (MNXR856_i), EC 2.1.3.2
   H(+) + N-carbamoyl-L-aspartate(2-) + phosphate ⇌ carbamoyl phosphate(2-) + L-aspartate(1-)  (intracellular)
   Genes: CAD

20. hydrogen-carbonate:L-glutamine amido-ligase (ADP-forming, carbamate-phosphorylating) (MNXR33037_i), EC 6.3.5.5
   H2O + 2 ATP + L-glutamine zwitterion + bicarbonate ⇌ 2 H(+) + carbamoyl phosphate(2-) + 2 ADP + L-glutamate + phosphate  (intracellular)
   Genes: CAD

21. UTP:L-glutamine amido-ligase (ADP-forming) (MNXR32700_i), EC 6.3.4.2
   2 H(+) + CTP(3-) + ADP + L-glutamate + phosphate ⇌ UTP (3-) + H2O + ATP + L-glutamine zwitterion  (intracellular)
   Genes: CTPS1 or CTPS2

22. UTP:RNA uridylyltransferase (MNXR59158_i), EC 2.7.7.48, 2.7.7.52, 2.7.7.6
   diphosphate(3-) + A 3'-phosphopolynucleotide ⇌ UTP (3-) + A 3'-phosphopolynucleotide  (intracellular)
   Genes: POLR3K or POLR3A or LOC100426798 or POLR2H or POLR2B or POLR3G or POLR3C or POLR1A or POLR3E or POLR3F or POLR3GL or POLR1B or POLR2F or POLR2D or POLR1C or POLR2L or POLR3B or POLR2C or POLR3H or POLR1F or POLR3D or POLR2K or POLR1H or POLR2I or 713967 or POLR1D or POLR2G or POLR1B or POLR2E or POLR2A or 723170

23. polyribonucleotide:phosphate uridylyltransferase (MNXR59153_i), EC 2.7.7.8
   UDP + A 3'-phosphopolynucleotide ⇌ A 3'-phosphopolynucleotide + phosphate  (intracellular)
   Genes: PNPT1

24. CTP:RNA cytidylyltransferase (DNA-directed) (MNXR59157_i), EC 2.7.7.48, 2.7.7.6
   A 3'-phosphopolynucleotide + CTP(3-) ⇌ diphosphate(3-) + A 3'-phosphopolynucleotide  (intracellular)
   Genes: POLR3K or POLR3A or LOC100426798 or POLR2H or POLR2B or POLR3G or POLR3C or POLR1A or POLR3E or POLR3F or POLR3GL or POLR1B or POLR2F or POLR2D or POLR1C or POLR2L or POLR3B or POLR2C or POLR3H or POLR1F or POLR3D or POLR2K or POLR1H or POLR2I or 713967 or POLR1D or POLR2G or POLR1B or POLR2E or POLR2A or 723170

25. polyribonucleotide:phosphate cytidylyltransferase (MNXR59155_i), EC 2.7.7.8
   CDP + A 3'-phosphopolynucleotide ⇌ A 3'-phosphopolynucleotide + phosphate  (intracellular)
   Genes: PNPT1

26. UMP:diphosphate phospho-alpha-D-ribosyltransferase (MNXR56037_i), EC 2.4.2.9
   uracil + 5-phosphoribosyl diphosphate ⇌ diphosphate(3-) + UMP(2-)  (intracellular)
   Genes: UPRT

27. Deoxycytidine triphosphate:DNA deoxynucleotidyltransferase (DNA-directed) (MNXR14584_i), EC 2.7.7.7
   diphosphate(3-) + DNA ⇌ dCTP(3-) + DNA  (intracellular)
   Genes: POLD3 or POLE or POLA1 or POLD2 or LOC705074 or POLE2 or PRIM1 or POLE4 or POLD4 or PRIM2 or POLA2 or POLD1 or REV3L or POLG or POLG2

28. dCTP:uridine 5'-phosphotransferase (MNXR59354_i), EC 2.7.1.48
   2 H(+) + dCDP + UMP(2-) ⇌ uridine + dCTP(3-)  (intracellular)
   Genes: UCKL1 or UCK2 or UCK1

29. dCTP:cytidine 5'-phosphotransferase (MNXR59359_i), EC 2.7.1.48
   2 H(+) + CMP + dCDP ⇌ cytidine + dCTP(3-)  (intracellular)
   Genes: UCKL1 or UCK2 or UCK1

30. ATP:cytidine 5'-phosphotransferase (MNXR1376_i), EC 2.7.1.-, 2.7.1.48, 2.7.1.76
   H(+) + CMP + ADP ⇌ ATP + cytidine  (intracellular)
   Genes: UCKL1 or UCK2 or UCK1

31. UTP:cytidine 5'-phosphotransferase (MNXR59163_i), EC 2.7.1.48
   2 H(+) + UDP + CMP ⇌ UTP (3-) + cytidine  (intracellular)
   Genes: UCKL1 or UCK2 or UCK1

32. GTP:cytidine 5'-phosphotransferase (MNXR55181_i), EC 2.7.1.-, 2.7.1.48
   H(+) + cytidine + GTP ⇌ H(+) + GDP(2-) + CMP  (intracellular)
   Genes: UCKL1 or UCK2 or UCK1

33. GTP:uridine 5'-phosphotransferase (MNXR56043_i), EC 2.7.1.48
   H(+) + uridine + GTP ⇌ H(+) + GDP(2-) + UMP(2-)  (intracellular)
   Genes: UCKL1 or UCK2 or UCK1

34. ATP:UMP phosphotransferase (MNXR56029_i), EC 2.7.4.14, 2.7.4.22, 2.7.4.25, 2.7.4.4
   UDP + ADP ⇌ ATP + UMP(2-)  (intracellular)
   Genes: LOC700256 or CMPK2 or CMPK1

35. UDP phosphohydrolase (MNXR55754_i), EC 3.1.3.31, 3.6.1.15, 3.6.1.22, 3.6.1.42, 3.6.1.5, 3.6.1.6, 3.6.1.9, 3.6.4.9
   UDP + H2O ⇌ H(+) + UMP(2-) + phosphate  (intracellular)
   Genes: ENTPD5 or ENTPD6 or CANT1 or ENTPD4 or 703591 or ENTPD8 or ENTPD3

36. ATP:uridine 5'-phosphotransferase (MNXR5306_i), EC 2.7.1.48
   H(+) + ADP + UMP(2-) ⇌ uridine + ATP  (intracellular)
   Genes: UCKL1 or UCK2 or UCK1

37. UTP:uridine 5'-phosphotransferase (MNXR59210_i), EC 2.7.1.48
   2 H(+) + UDP + UMP(2-) ⇌ UTP (3-) + uridine  (intracellular)
   Genes: UCKL1 or UCK2 or UCK1

38. ITP:uridine 5'-phosphotransferase (MNXR56044_i), EC 2.7.1.48
   2 H(+) + UMP(2-) + IDP ⇌ uridine + ITP(3-)  (intracellular)
   Genes: UCKL1 or UCK2 or UCK1

39. ITP:cytidine 5'-phosphotransferase (MNXR59209_i), EC 2.7.1.48
   2 H(+) + CMP + IDP ⇌ cytidine + ITP(3-)  (intracellular)
   Genes: UCKL1 or UCK2 or UCK1

40. dATP:cytidine 5'-phosphotransferase (MNXR59265_i), EC 2.7.1.48
   H(+) + CMP + dADP ⇌ dATP + cytidine  (intracellular)
   Genes: UCKL1 or UCK2 or UCK1

41. dGTP:cytidine 5'-phosphotransferase (MNXR59318_i), EC 2.7.1.48
   2 H(+) + CMP + dGDP ⇌ cytidine + dGTP(3-)  (intracellular)
   Genes: UCKL1 or UCK2 or UCK1

42. dTTP:cytidine 5'-phosphotransferase (MNXR59319_i), EC 2.7.1.48
   2 H(+) + dTDP + CMP ⇌ cytidine + dTTP(3-)  (intracellular)
   Genes: UCKL1 or UCK2 or UCK1

43. dUTP:cytidine 5'-phosphotransferase (MNXR59360_i), EC 2.7.1.48
   2 H(+) + CMP + dUDP ⇌ cytidine + dUTP(3-)  (intracellular)
   Genes: UCKL1 or UCK2 or UCK1

44. Cytidine-5'-monophosphate phosphohydrolase (MNXR3877_i), EC 3.1.3.1, 3.1.3.2, 3.1.3.5
   H2O + CMP ⇌ cytidine + phosphate  (intracellular)
   Genes: NT5E or NT5M or NT5C1B or NT5C or NT5C3B or NT5C3A or NT5C2 or NT5C1A

45. dUTP:uridine 5'-phosphotransferase (MNXR59355_i), EC 2.7.1.48
   2 H(+) + dUDP + UMP(2-) ⇌ uridine + dUTP(3-)  (intracellular)
   Genes: UCKL1 or UCK2 or UCK1

46. ATP:dUDP phosphotransferase (MNXR55763_i), EC 2.7.4.6
   H(+) + ATP + dUDP ⇌ dUTP(3-) + ADP  (intracellular)
   Genes: NME1 or NME2 or NME4 or NME7 or 707717 or NME6 or NME3

47. dATP:uridine 5'-phosphotransferase (MNXR59266_i), EC 2.7.1.48
   H(+) + dADP + UMP(2-) ⇌ dATP + uridine  (intracellular)
   Genes: UCKL1 or UCK2 or UCK1

48. dGTP:uridine 5'-phosphotransferase (MNXR59295_i), EC 2.7.1.48
   2 H(+) + dGDP + UMP(2-) ⇌ uridine + dGTP(3-)  (intracellular)
   Genes: UCKL1 or UCK2 or UCK1

49. dTTP:uridine 5'-phosphotransferase (MNXR59320_i), EC 2.7.1.48
   2 H(+) + dTDP + UMP(2-) ⇌ uridine + dTTP(3-)  (intracellular)
   Genes: UCKL1 or UCK2 or UCK1

50. deoxythymidine triphosphate:DNA deoxynucleotidyltransferase (DNA-directed) (MNXR14585_i), EC 2.7.7.7
   diphosphate(3-) + DNA ⇌ dTTP(3-) + DNA  (intracellular)
   Genes: POLD3 or POLE or POLA1 or POLD2 or LOC705074 or POLE2 or PRIM1 or POLE4 or POLD4 or PRIM2 or POLA2 or POLD1 or REV3L or POLG or POLG2

51. ATP:dTDP phosphotransferase (MNXR55761_i), EC 2.7.4.6
   H(+) + dTDP + ATP ⇌ dTTP(3-) + ADP  (intracellular)
   Genes: NME1 or NME2 or NME4 or NME7 or 707717 or NME6 or NME3

52. dTTP nucleotidohydrolase (MNXR55791_i), EC 3.6.1.15, 3.6.1.39, 3.6.1.5
   H2O + dTTP(3-) ⇌ H(+) + dTDP + phosphate  (intracellular)
   Genes: 703591 or ENTPD8 or ENTPD3

53. ATP:dTMP phosphotransferase (MNXR55303_i), EC 2.7.4.12, 2.7.4.9
   dTDP + ADP ⇌ dTMP + ATP  (intracellular)
   Genes: DTYMK

54. 5,10-Methylenetetrahydrofolate:dUMP C-methyltransferase (MNXR5095_i), EC 2.1.1.45
   (6R)-5,10-methylenetetrahydrofolate + dUMP ⇌ dTMP + dihydrofolate(2-)  (intracellular)
   Genes: TYMS

55. dTDP phosphohydrolase (MNXR59078_i), EC 3.1.3.2, 3.6.1.15, 3.6.1.5
   dTDP + H2O ⇌ H(+) + dTMP + phosphate  (intracellular)
   Genes: 703591 or ENTPD8 or ENTPD3

56. Thymidylate 5'-phosphohydrolase (MNXR3878_i), EC 3.1.3.35, 3.1.3.5
   H2O + dTMP ⇌ thymidine + phosphate  (intracellular)
   Genes: NT5E or NT5M or NT5C1B or NT5C or NT5C3B or NT5C3A or NT5C2 or NT5C1A

57. ATP:thymidine 5'-phosphotransferase (MNXR5091_i), EC 2.7.1.21
   H(+) + dTMP + ADP ⇌ ATP + thymidine  (intracellular)
   Genes: TK2 or TK1

58. Uridine 5'-monophosphate phosphohydrolase (MNXR3875_i), EC 3.1.3.1, 3.1.3.2, 3.1.3.25, 3.1.3.31, 3.1.3.5, 3.1.4.16
   H2O + UMP(2-) ⇌ uridine + phosphate  (intracellular)
   Genes: NT5E or NT5M or NT5C1B or NT5C or NT5C3B or NT5C3A or NT5C2 or NT5C1A

59. Uridine:phosphate alpha-D-ribosyltransferase (MNXR4548_i), EC 2.4.2.2, 2.4.2.3
   uridine + phosphate ⇌ uracil + alpha-D-ribose 1-phosphate(2-)  (intracellular)
   Genes: UPP1 or UPP2

60. 5,6-Dihydrouracil:NADP+ oxidoreductase (MNXR1810_i), EC 1.3.1.1, 1.3.1.2
   H(+) + uracil + NADPH ⇌ NADP(+) + 5,6-dihydrouracil  (intracellular)
   Genes: DPYD

61. 5,6-Dihydrouracil amidohydrolase (MNXR1580_i), EC 3.5.2.2
   H2O + 5,6-dihydrouracil ⇌ H(+) + N-carbamoyl-beta-alaninate  (intracellular)
   Genes: DPYS

62. 5,6-Dihydrouracil:NAD+ oxidoreductase (MNXR5810_i), EC 1.3.1.1
   H(+) + NADH(2-) + uracil ⇌ 5,6-dihydrouracil + NAD(+)  (intracellular)
   Genes: DPYD

63. NADPH:oxidized-thioredoxin oxidoreductase (MNXR5117_i), EC 1.6.4.5, 1.8.1.9
   H(+) + thioredoxin disulfide + NADPH ⇌ thioredoxin + NADP(+)  (intracellular)
   Genes: TXNRD1 or TXNRD2

64. 2'-Deoxyuridine 5'-diphosphate:oxidized-thioredoxin 2'-oxidoreductase (MNXR55892_i), EC 1.17.4.1
   thioredoxin + UDP ⇌ thioredoxin disulfide + H2O + dUDP  (intracellular)
   Genes: RRM2 or RRM1

65. 2'-Deoxycytidine diphosphate:oxidized-thioredoxin 2'-oxidoreductase (MNXR55890_i), EC 1.17.4.1
   thioredoxin + CDP ⇌ thioredoxin disulfide + H2O + dCDP  (intracellular)
   Genes: RRM2 or RRM1

66. ATP:dCDP phosphotransferase (MNXR55764_i), EC 2.7.4.6
   H(+) + ATP + dCDP ⇌ dCTP(3-) + ADP  (intracellular)
   Genes: NME1 or NME2 or NME4 or NME7 or 707717 or NME6 or NME3

67. dCTP nucleotidohydrolase (MNXR3898_i), EC 3.6.1.12
   H2O + dCTP(3-) ⇌ H(+) + diphosphate(3-) + dCMP(2-)  (intracellular)
   Genes: DCTPP1

68. ATP:dCMP phosphotransferase (MNXR55188_i), EC 2.7.4.14, 2.7.4.25, 2.7.4.-
   dCDP + ADP ⇌ dCMP(2-) + ATP  (intracellular)
   Genes: LOC700256 or CMPK2 or CMPK1 or DCTPP1

69. ATP:deoxycitidine 5'-phosphotransferase (MNXR1459_i), EC 2.7.1.145, 2.7.1.21, 2.7.1.74, 2.7.1.76
   H(+) + dCMP(2-) + ADP ⇌ ATP + 2'-deoxycytidine  (intracellular)
   Genes: DCK

70. 2'-Deoxycytidine 5'-monophosphate phosphohydrolase (MNXR3876_i), EC 3.1.3.-, 3.1.3.5
   H2O + dCMP(2-) ⇌ 2'-deoxycytidine + phosphate  (intracellular)
   Genes: NT5E or NT5M or NT5C1B or NT5C or NT5C3B or NT5C3A or NT5C2 or NT5C1A

71. dCDP nucleotidohydrolase (MNXR55753_i), EC 3.6.1.12, 3.6.1.15, 3.6.1.19, 3.6.1.6, 3.6.1.9
   H2O + dCDP ⇌ H(+) + dCMP(2-) + phosphate  (intracellular)
   Genes: DCTPP1 or LOC700256 or CMPK2 or CMPK1

72. Uridine triphosphate pyrophosphohydrolase (MNXR3903_i), EC 3.1.3.31, 3.1.4.1, 3.6.1.19, 3.6.1.23, 3.6.1.8, 3.6.1.9
   H(+) + diphosphate(3-) + UMP(2-) ⇌ UTP (3-) + H2O  (intracellular)
   Genes: ITPA

73. ATP:UDP phosphotransferase (MNXR55759_i), EC 2.7.4.6
   H(+) + UDP + ATP ⇌ UTP (3-) + ADP  (intracellular)
   Genes: NME1 or NME2 or NME4 or NME7 or 707717 or NME6 or NME3

74. UTP phosphohydrolase (MNXR55756_i), EC 3.1.3.31, 3.1.3.8, 3.6.1.15, 3.6.1.28, 3.6.1.3, 3.6.1.39, 3.6.1.5, 3.6.1.6, 3.6.1.9, 3.6.3.44, 3.6.4.1, 3.6.4.12, 3.6.4.13, 3.6.4.2, 3.6.4.8, 3.6.4.9
   H(+) + H(+) + UDP + phosphate ⇌ UTP (3-) + H2O  (intracellular)
   Genes: 703591 or ENTPD8 or ENTPD3

75. P1,P4-bis(5'-uridyl)-tetraphosphate uridylohydrolase (MNXR59211_i), EC 3.6.1.17
   H2O + UppppU ⇌ H(+) + UTP (3-) + UMP(2-)  (intracellular)
   Genes: LOC700386 or NUDT2

76. UDP-glucose glucophosphohydrolase (MNXR39729_i), EC 3.6.1.45, 3.6.1.8, 3.6.1.9
   H2O + UDP-D-glucose(2-) ⇌ 2 H(+) + UMP(2-) + alpha-D-glucose 1-phosphate(2-)  (intracellular)
   Genes: ENPP1 or ENPP3

77. (S)-dihydroorotate:quinone oxidoreductase (MNXR59294_i), EC 1.3.5.2
   orotate + a quinol ⇌ a quinone + (S)-dihydroorotate  (intracellular)
   Genes: DHODH

78. (S)-dihydroorotate:fumarate oxidoreductase (MNXR9364_i), EC 1.3.98.1
   orotate + succinate(2-) ⇌ (S)-dihydroorotate + fumarate(2-)  (intracellular)
   Genes: DHODH

79. CTP phosphohydrolase (MNXR55788_i), EC 3.1.3.2, 3.1.3.8, 3.1.4.16, 3.1.4.37, 3.6.1.15, 3.6.1.28, 3.6.1.3, 3.6.1.5, 3.6.1.6, 3.6.1.9, 3.6.3.44, 3.6.4.1, 3.6.4.12, 3.6.4.13, 3.6.4.2, 3.6.4.8, 3.6.4.9
   H2O + CTP(3-) ⇌ H(+) + CDP + phosphate  (intracellular)
   Genes: 703591 or ENTPD8 or ENTPD3

80. ATP:CDP phosphotransferase (MNXR55760_i), EC 2.7.4.3, 2.7.4.6
   H(+) + CDP + ATP ⇌ CTP(3-) + ADP  (intracellular)
   Genes: NME1 or NME2 or NME4 or NME7 or 707717 or NME6 or NME3

81. CDP phosphohydrolase (MNXR59079_i), EC 3.1.3.2, 3.1.3.31, 3.1.4.16, 3.1.4.37, 3.6.1.15, 3.6.1.5, 3.6.1.6, 3.6.1.9, 3.6.4.9
   H2O + CDP ⇌ H(+) + CMP + phosphate  (intracellular)
   Genes: 703591 or ENTPD8 or ENTPD3

82. ATP:CMP phosphotransferase (MNXR55182_i), EC 2.7.4.14, 2.7.4.25, 2.7.4.3
   CDP + ADP ⇌ ATP + CMP  (intracellular)
   Genes: LOC700256 or CMPK2 or CMPK1